Pathway: Glycerophospholipid metabolism - Blautia producta
KEGG pathway bpro00564
Organism: Blautia producta (Prokaryotes > Bacteria > Clostridia > Blautia)
Genes are placed on KEGG's reference pathway by orthology. The organism may not use every step.
Class: Metabolism > Lipid metabolism

## Phosphatidylethanolamine (PE) biosynthesis, PA => PS => PE (module M00093, complete in this genome)
1) Phosphatidate => CDP-diacylglycerol. CTP + Phosphatidate <=> Diphosphate + CDP-diacylglycerol (R01799, EC 2.7.7.41). Catalysed by phosphatidate cytidylyltransferase: cdsA (PMF13cell1_04512).
2) CDP-diacylglycerol => Phosphatidylserine. CDP-diacylglycerol + L-Serine <=> CMP + Phosphatidylserine (R01800, EC 2.7.8.8). Catalysed by CDP-diacylglycerol---serine O-phosphatidyltransferase: pcs (PMF13cell1_04801).
3) Phosphatidylserine => Phosphatidylethanolamine. Phosphatidylserine <=> Phosphatidylethanolamine + CO2 (R02055, EC 4.1.1.65). Catalysed by phosphatidylserine decarboxylase: psd (PMF13cell1_04800).

## Further reactions
  1,2-Diacyl-sn-glycerol => Phosphatidate. ATP + 1,2-Diacyl-sn-glycerol <=> ADP + Phosphatidate (R02240, EC 2.7.1.107). Catalysed by diacylglycerol kinase (ATP): dagK (PMF13cell1_01983).
  sn-Glycero-3-phosphocholine => sn-Glycerol 3-phosphate + Choline. sn-Glycero-3-phosphocholine + H2O <=> Choline + sn-Glycerol 3-phosphate (R01030, EC 3.1.4.46). Catalysed by glycerophosphoryl diester phosphodiesterase: glpQ1 (PMF13cell1_04057), ugpQ_1 (PMF13cell1_04760), ugpQ_2 (PMF13cell1_04834).
  sn-Glycerol 3-phosphate <=> Glycerone phosphate. sn-Glycerol 3-phosphate + NAD+ <=> Glycerone phosphate + NADH + H+ (R00842, EC 1.1.1.94). Catalysed by glycerol-3-phosphate dehydrogenase (NAD(P)+): gpsA (PMF13cell1_04296).
  1-Acyl-sn-glycerol 3-phosphate => Phosphatidate. Phosphatidate + CoA <=> 1-Acyl-sn-glycerol 3-phosphate + Acyl-CoA (R02241, EC 2.3.1.51). Catalysed by 1-acyl-sn-glycerol-3-phosphate acyltransferase: plsC_1 (PMF13cell1_00092), plsC_2 (PMF13cell1_01567).
  Glycerone phosphate => sn-Glycerol 1-phosphate. sn-Glycerol 1-phosphate + NAD+ <=> Glycerone phosphate + NADH + H+ (R05679, EC 1.1.1.261). Catalysed by glycerol-1-phosphate dehydrogenase [NAD(P)+]: egsA_1 (PMF13cell1_01613), egsA_2 (PMF13cell1_01615), egsA_3 (PMF13cell1_03987).
  Glycerone phosphate => sn-Glycerol 1-phosphate. sn-Glycerol 1-phosphate + NADP+ <=> Glycerone phosphate + NADPH + H+ (R05680, EC 1.1.1.261). Catalysed by glycerol-1-phosphate dehydrogenase [NAD(P)+]: egsA_1, egsA_2, egsA_3.
  sn-Glycerol 3-phosphate <=> Glycerone phosphate. sn-Glycerol 3-phosphate + NADP+ <=> Glycerone phosphate + NADPH + H+ (R00844, EC 1.1.1.94). Catalysed by glycerol-3-phosphate dehydrogenase (NAD(P)+): gpsA.
  sn-Glycerol 3-phosphate <=> Glycerone phosphate. sn-Glycerol 3-phosphate + FAD <=> Glycerone phosphate + FADH2 (R00848, EC 1.1.5.3). Catalysed by glycerol-3-phosphate dehydrogenase: lhgO (PMF13cell1_03119).
  sn-Glycerol 3-phosphate => CDP-glycerol. CTP + sn-Glycerol 3-phosphate <=> Diphosphate + CDP-glycerol (R00856, EC 2.7.7.39). Catalysed by glycerol-3-phosphate cytidylyltransferase: tagD (PMF13cell1_04963).
  sn-Glycerol 3-phosphate => 1-Acyl-sn-glycerol 3-phosphate. Acyl phosphate + sn-Glycerol 3-phosphate <=> 1-Acyl-sn-glycerol 3-phosphate + Orthophosphate (R12241, EC 2.3.1.275). Catalysed by acyl phosphate:glycerol-3-phosphate acyltransferase: plsY (PMF13cell1_04297).
  Ethanolamine <=> Acetaldehyde. Ethanolamine <=> Acetaldehyde + Ammonia (R00749, EC 4.3.1.7). Catalysed by ethanolamine ammonia-lyase large subunit: eutB (PMF13cell1_04119); ethanolamine ammonia-lyase small subunit: eutC (PMF13cell1_04118); ethanolamine utilization protein EutA: ftsA (PMF13cell1_04120).
  sn-Glycero-3-phosphoethanolamine => Ethanolamine + sn-Glycerol 3-phosphate. sn-Glycero-3-phosphoethanolamine + H2O <=> Ethanolamine + sn-Glycerol 3-phosphate (R01470, EC 3.1.4.46). Catalysed by glycerophosphoryl diester phosphodiesterase: glpQ1, ugpQ_1, ugpQ_2.
  CDP-diacylglycerol => Phosphatidylglycerophosphate. CDP-diacylglycerol + sn-Glycerol 3-phosphate <=> CMP + Phosphatidylglycerophosphate (R01801, EC 2.7.8.5). Catalysed by CDP-diacylglycerol---glycerol-3-phosphate 3-phosphatidyltransferase: pgsA_1 (PMF13cell1_03733).
  CDP-diacylglycerol + Phosphatidylglycerol => Cardiolipin. Phosphatidylglycerol + CDP-diacylglycerol <=> Cardiolipin + CMP (R02030, EC 2.7.8.41). Catalysed by cardiolipin synthase (CMP-forming): pgsA1 (PMF13cell1_03668), pgsA_2 (PMF13cell1_05160).

## Modules complete in this genome
  Phosphatidylethanolamine (PE) biosynthesis, PA => PS => PE (M00093)
